Alanine and Aspartate Metabolism in an organism or community that the file does not name
Subsystem of JX_bin_40_pep (JianfengLiu1/Biohydrogen_GEMs_iMeta), a genome-scale metabolic model of an organism or community that the file does not name. It holds 3 reactions and 4 genes.
The model file names no subsystems; reactions are grouped by the subsystem or pathway that their identifiers have in BiGG, VMH, KEGG or MetaCyc, so a group may be only a fragment of its pathway.

reaction | equation | compartment | EC | gene rule | PMID
ALAR: Alanine racemase | L-Alanine <-> D-Alanine | cytosol | 5.1.1.1 | JX_bin_40_GM000761 or JX_bin_40_GM000998 | -
ASNS2: Asparagine synthetase | L-Aspartate + ATP + Ammonium -> AMP + L-Asparagine + H+ + Diphosphate | cytosol | 6.3.1.1, 6.3.5.4 | JX_bin_40_GM000803 | -
ASPTA: Aspartate transaminase | 2-Oxoglutarate + L-Aspartate <-> L-Glutamate + Oxaloacetate | cytosol | 2.6.1.1 | JX_bin_40_GM000440 | -

Genes: JX_bin_40_GM000761, JX_bin_40_GM000998, JX_bin_40_GM000803, JX_bin_40_GM000440